# Biosynthesis of nucleotide sugars - Rhodopseudomonas palustris BisB5
KEGG pathway rpd01250
Organism: Rhodopseudomonas palustris BisB5 (Prokaryotes > Bacteria > Alphaproteobacteria > Rhodopseudomonas)
Derived from the reference map by orthology, which does not show that the pathway is active here.
Class: Pathway map

[UDP-MurNAc biosynthesis, Fru-6P => UDP-MurNAc (module M00995, complete in this genome)]
1. D-Fructose 6-phosphate => D-Glucosamine 6-phosphate. L-Glutamine + D-Fructose 6-phosphate <=> L-Glutamate + D-Glucosamine 6-phosphate (R00768, EC 2.6.1.16). Catalysed by glutamine---fructose-6-phosphate transaminase (isomerizing): RPD_2618.
2. D-Glucosamine 6-phosphate => alpha-D-Glucosamine 1-phosphate. alpha-D-Glucosamine 1-phosphate <=> D-Glucosamine 6-phosphate (R02060, EC 5.4.2.10). Catalysed by phosphoglucosamine mutase: RPD_3914.
3. alpha-D-Glucosamine 1-phosphate => N-Acetyl-alpha-D-glucosamine 1-phosphate. Acetyl-CoA + alpha-D-Glucosamine 1-phosphate <=> CoA + N-Acetyl-alpha-D-glucosamine 1-phosphate (R05332, EC 2.3.1.157). Catalysed by bifunctional UDP-N-acetylglucosamine pyrophosphorylase / glucosamine-1-phosphate N-acetyltransferase: RPD_2617.
4. N-Acetyl-alpha-D-glucosamine 1-phosphate => UDP-N-acetyl-alpha-D-glucosamine. UTP + N-Acetyl-alpha-D-glucosamine 1-phosphate <=> Diphosphate + UDP-N-acetyl-alpha-D-glucosamine (R00416, EC 2.7.7.23). Catalysed by bifunctional UDP-N-acetylglucosamine pyrophosphorylase / glucosamine-1-phosphate N-acetyltransferase: RPD_2617.
5. UDP-N-acetyl-alpha-D-glucosamine => UDP-N-acetyl-3-(1-carboxyvinyl)-D-glucosamine. Phosphoenolpyruvate + UDP-N-acetyl-alpha-D-glucosamine <=> UDP-N-acetyl-3-(1-carboxyvinyl)-D-glucosamine + Orthophosphate (R00660, EC 2.5.1.7). Catalysed by UDP-N-acetylglucosamine 1-carboxyvinyltransferase: RPD_4281.
6. UDP-N-acetyl-3-(1-carboxyvinyl)-D-glucosamine => UDP-N-acetylmuramate. UDP-N-acetylmuramate + NAD+ <=> UDP-N-acetyl-3-(1-carboxyvinyl)-D-glucosamine + NADH + H+ (R03191, EC 1.3.1.98). Catalysed by UDP-N-acetylmuramate dehydrogenase: RPD_3392. Alternatively: UDP-N-acetylmuramate + NADP+ <=> UDP-N-acetyl-3-(1-carboxyvinyl)-D-glucosamine + NADPH + H+ (R03192, EC 1.3.1.98). Catalysed by UDP-N-acetylmuramate dehydrogenase: RPD_3392.

[ADP-LDmanHep biosynthesis, sedoheptulose-7P => ADP-LDmanHep (module M00064, complete in this genome)]
1. Sedoheptulose 7-phosphate <=> D-glycero-beta-D-manno-Heptose 7-phosphate (R05645, EC 5.3.1.28). Catalysed by D-sedoheptulose 7-phosphate isomerase: RPD_1612.
2. D-glycero-beta-D-manno-Heptose 7-phosphate => D-glycero-beta-D-manno-Heptose 1,7-bisphosphate. ATP + D-glycero-beta-D-manno-Heptose 7-phosphate <=> ADP + D-glycero-beta-D-manno-Heptose 1,7-bisphosphate (R05646, EC 2.7.1.167). Catalysed by D-beta-D-heptose 7-phosphate kinase / D-beta-D-heptose 1-phosphate adenosyltransferase: RPD_1615.
3. D-glycero-beta-D-manno-Heptose 1,7-bisphosphate => D-glycero-beta-D-manno-Heptose 1-phosphate. D-glycero-beta-D-manno-Heptose 1,7-bisphosphate + H2O <=> D-glycero-beta-D-manno-Heptose 1-phosphate + Orthophosphate (R05647, EC 3.1.3.82). Catalysed by D-glycero-D-manno-heptose 1,7-bisphosphate phosphatase: RPD_1611.
4. D-glycero-beta-D-manno-Heptose 1-phosphate => ADP-D-glycero-beta-D-manno-heptose. ATP + D-glycero-beta-D-manno-Heptose 1-phosphate <=> Diphosphate + ADP-D-glycero-beta-D-manno-heptose (R05644, EC 2.7.7.70). Catalysed by D-beta-D-heptose 7-phosphate kinase / D-beta-D-heptose 1-phosphate adenosyltransferase: RPD_1615.
5. ADP-D-glycero-beta-D-manno-heptose <=> ADP-L-glycero-beta-D-manno-heptose (R05176, EC 5.1.3.20). Catalysed by ADP-L-glycero-D-manno-heptose 6-epimerase: RPD_1614.

[dTDP-L-Rha biosynthesis, Glc-1P => dTDP-L-Rha (module M00793, complete in this genome)]
1. D-Glucose 1-phosphate => dTDP-glucose. dTTP + D-Glucose 1-phosphate <=> Diphosphate + dTDP-glucose (R02328, EC 2.7.7.24). Catalysed by glucose-1-phosphate thymidylyltransferase: RPD_1574.
2. dTDP-glucose => dTDP-4-oxo-6-deoxy-D-glucose. dTDP-glucose <=> dTDP-4-oxo-6-deoxy-D-glucose + H2O (R06513, EC 4.2.1.46). Catalysed by dTDP-glucose 4,6-dehydratase: RPD_1571.
3. dTDP-4-oxo-6-deoxy-D-glucose <=> dTDP-4-dehydro-beta-L-rhamnose (R06514, EC 5.1.3.13). Catalysed by dTDP-4-dehydrorhamnose 3,5-epimerase: RPD_1572.
4. dTDP-4-dehydro-beta-L-rhamnose => dTDP-L-rhamnose. dTDP-L-rhamnose + NADP+ <=> dTDP-4-dehydro-beta-L-rhamnose + NADPH + H+ (R02777, EC 1.1.1.133). Catalysed by dTDP-4-dehydrorhamnose reductase: RPD_0747, RPD_1573.

[GDP-Man biosynthesis, Fru-6P => GDP-Man (module M01000, complete in this genome)]
1. D-Fructose 6-phosphate <=> D-Mannose 6-phosphate. D-Mannose 6-phosphate <=> D-Fructose 6-phosphate (R00772, EC 5.3.1.8). Catalysed by mannose-1-phosphate guanylyltransferase / mannose-6-phosphate isomerase: RPD_1618.
2. D-Mannose 6-phosphate <=> D-Mannose 1-phosphate (R01818, EC 5.4.2.8). Catalysed by phosphomannomutase / phosphoglucomutase: RPD_1464.
3. D-Mannose 1-phosphate => GDP-mannose. GTP + D-Mannose 1-phosphate <=> Diphosphate + GDP-mannose (R00885, EC 2.7.7.13). Catalysed by mannose-1-phosphate guanylyltransferase / mannose-6-phosphate isomerase: RPD_1618.

[GDP-D-Rha biosynthesis, GDP-Man => GDP-D-Rha (module M01018, complete in this genome)]
1. GDP-mannose => GDP-4-dehydro-6-deoxy-D-mannose. GDP-mannose <=> GDP-4-dehydro-6-deoxy-D-mannose + H2O (R00888, EC 4.2.1.47). Catalysed by GDPmannose 4,6-dehydratase: RPD_1647.
2. GDP-4-dehydro-6-deoxy-D-mannose => GDP-6-deoxy-D-mannose. GDP-6-deoxy-D-mannose + NAD+ <=> GDP-4-dehydro-6-deoxy-D-mannose + NADH + H+ (R03397, EC 1.1.1.281). Catalysed by GDP-4-dehydro-6-deoxy-D-mannose reductase: RPD_1646. Alternatively: GDP-6-deoxy-D-mannose + NADP+ <=> GDP-4-dehydro-6-deoxy-D-mannose + NADPH + H+ (R03399, EC 1.1.1.281). Catalysed by GDP-4-dehydro-6-deoxy-D-mannose reductase: RPD_1646.

[UDP-GlcA/GalA biosynthesis, UDP-Glc => UDP-GlcA => UDP-GalA (module M00999, complete in this genome)]
1. UDP-glucose => UDP-glucuronate. UDP-glucose + H2O + 2 NAD+ <=> UDP-glucuronate + 2 NADH + 2 H+ (R00286, EC 1.1.1.22). Catalysed by UDPglucose 6-dehydrogenase: RPD_1593.
2. UDP-glucuronate <=> UDP-D-galacturonate (R01385, EC 5.1.3.6). Catalysed by UDP-glucuronate 4-epimerase: RPD_1617.

[CMP-KDO biosynthesis, ribulose-5P => CMP-KDO (module M00063, partly present)]
1. D-Ribulose 5-phosphate => D-Arabinose 5-phosphate. D-Arabinose 5-phosphate <=> D-Ribulose 5-phosphate (R01530, EC 5.3.1.13). Catalysed by arabinose-5-phosphate isomerase: RPD_0864.
2. D-Arabinose 5-phosphate => 3-Deoxy-D-manno-octulosonate 8-phosphate. 3-Deoxy-D-manno-octulosonate 8-phosphate + Orthophosphate <=> Phosphoenolpyruvate + D-Arabinose 5-phosphate + H2O (R03254, EC 2.5.1.55). Catalysed by 2-dehydro-3-deoxyphosphooctonate aldolase (KDO 8-P synthase): RPD_2820.
3. 3-Deoxy-D-manno-octulosonate 8-phosphate => 3-Deoxy-D-manno-octulosonate. Reaction R03350. No gene is listed for this step.
4. 3-Deoxy-D-manno-octulosonate => CMP-3-deoxy-D-manno-octulosonate. CTP + 3-Deoxy-D-manno-octulosonate <=> Diphosphate + CMP-3-deoxy-D-manno-octulosonate (R03351, EC 2.7.7.38). Catalysed by 3-deoxy-manno-octulosonate cytidylyltransferase (CMP-KDO synthetase): RPD_3537.

[UDP-MurNAc biosynthesis, anhMurNAc => UDP-MurNAc (module M00996, partly present)]
1. 1,6-Anhydro-N-acetyl-beta-muramate => N-Acetylmuramic acid 6-phosphate. ATP + 1,6-Anhydro-N-acetyl-beta-muramate + H2O <=> ADP + N-Acetylmuramic acid 6-phosphate (R12755, EC 2.7.1.170). Catalysed by anhydro-N-acetylmuramic acid kinase: RPD_2453.
2. N-Acetylmuramic acid 6-phosphate => N-Acetylmuramate. Reaction R11785. No gene is listed for this step.
3. N-Acetylmuramate => N-Acetylmuramic acid alpha-1-phosphate. N-Acetylmuramate + ATP <=> N-Acetylmuramic acid alpha-1-phosphate + ADP (R11024, EC 2.7.1.221). Catalysed by N-acetylmuramate 1-kinase: RPD_0206.
4. N-Acetylmuramic acid alpha-1-phosphate => UDP-N-acetylmuramate. N-Acetylmuramic acid alpha-1-phosphate + UTP <=> UDP-N-acetylmuramate + Diphosphate (R11025, EC 2.7.7.99). Catalysed by N-acetyl-alpha-D-muramate 1-phosphate uridylyltransferase: RPD_0204.

[UDP-Glc biosynthesis, Glc => UDP-Glc (module M00549, partly present)]
1. alpha-D-Glucose => alpha-D-Glucose 6-phosphate. Reaction R01786 or R02189. No gene is listed for this step.
2. alpha-D-Glucose 6-phosphate => D-Glucose 1-phosphate. D-Glucose 1-phosphate <=> alpha-D-Glucose 6-phosphate (R00959, EC 5.4.2.2). Catalysed by phosphoglucomutase: RPD_3793; phosphomannomutase / phosphoglucomutase: RPD_1464.
3. D-Glucose 1-phosphate => UDP-glucose. UTP + D-Glucose 1-phosphate <=> Diphosphate + UDP-glucose (R00289, EC 2.7.7.9). Catalysed by UTP--glucose-1-phosphate uridylyltransferase: RPD_0870.

[UDP-L-FucNAc biosynthesis, UDP-GlcNAc => UDP-L-FucNAc (module M00923, partly present)]
1. UDP-N-acetyl-alpha-D-glucosamine => UDP-2-acetamido-2,6-dideoxy-beta-L-arabino-hexos-4-ulose. UDP-N-acetyl-alpha-D-glucosamine <=> UDP-2-acetamido-2,6-dideoxy-beta-L-arabino-hexos-4-ulose + H2O (R09697, EC 4.2.1.115). Catalysed by UDP-N-acetylglucosamine 4,6-dehydratase: RPD_0748.
2. UDP-2-acetamido-2,6-dideoxy-beta-L-arabino-hexos-4-ulose => UDP-2-acetamido-2,6-dideoxy-beta-L-lyxo-4-hexulose. Reaction R12553. No gene is listed for this step.
3. UDP-2-acetamido-2,6-dideoxy-beta-L-lyxo-4-hexulose => UDP-2-acetamido-2,6-dideoxy-beta-L-talose. Reaction R12552. No gene is listed for this step.
4. UDP-2-acetamido-2,6-dideoxy-beta-L-talose <=> UDP-N-acetyl-beta-L-fucosamine (R10676, EC 5.1.3.28). Catalysed by UDP-N-acetyl-L-fucosamine synthase: RPD_0749.

[GDP-DDmanHep biosynthesis, sedoheptulose-7P => GDP-DDmanHep (module M01028, partly present)]
1. Sedoheptulose 7-phosphate <=> D-glycero-alpha-D-manno-Heptose 7-phosphate (R09769, EC 5.3.1.28). Catalysed by D-sedoheptulose 7-phosphate isomerase: RPD_1612.
2. D-glycero-alpha-D-manno-Heptose 7-phosphate => D-glycero-alpha-D-manno-Heptose 1,7-bisphosphate. Reaction R09770. No gene is listed for this step.
3. D-glycero-alpha-D-manno-Heptose 1,7-bisphosphate => D-glycero-alpha-D-manno-Heptose 1-phosphate. D-glycero-alpha-D-manno-Heptose 1,7-bisphosphate + H2O <=> D-glycero-alpha-D-manno-Heptose 1-phosphate + Orthophosphate (R09771, EC 3.1.3.83). Catalysed by D-glycero-D-manno-heptose 1,7-bisphosphate phosphatase: RPD_1611.
4. D-glycero-alpha-D-manno-Heptose 1-phosphate => GDP-D-glycero-alpha-D-manno-heptose. Reaction R09772. No gene is listed for this step.

[Further reactions]
- UDP-2-acetamido-2-deoxy-alpha-D-ribo-hex-3-uluronate => UDP-2-acetamido-3-amino-2,3-dideoxy-alpha-D-glucuronate. UDP-2-acetamido-2-deoxy-alpha-D-ribo-hex-3-uluronate + L-Glutamate <=> UDP-2-acetamido-3-amino-2,3-dideoxy-alpha-D-glucuronate + 2-Oxoglutarate (R10141, EC 2.6.1.98). Catalysed by UDP-2-acetamido-2-deoxy-ribo-hexuluronate aminotransferase: RPD_1620.
- UDP-glucuronate => UDP-D-xylose. UDP-glucuronate <=> UDP-D-xylose + CO2 (R01384, EC 4.1.1.35). Catalysed by UDP-glucuronate decarboxylase: RPD_0562.
- UDP-N-acetyl-alpha-D-glucosamine <=> UDP-N-acetyl-D-mannosamine (R00420, EC 5.1.3.14). Catalysed by UDP-N-acetylglucosamine 2-epimerase (non-hydrolysing): RPD_0749, RPD_2723.
- UDP-glucose <=> UDP-alpha-D-galactose (R00291, EC 5.1.3.2). Catalysed by UDP-glucose 4-epimerase: RPD_1115, RPD_1609.
- D-Glucose 1-phosphate => ADP-glucose. ATP + D-Glucose 1-phosphate <=> Diphosphate + ADP-glucose (R00948, EC 2.7.7.27). Catalysed by glucose-1-phosphate adenylyltransferase: RPD_0345.
- alpha-D-Glucose 6-phosphate <=> D-Fructose 6-phosphate (R13199, EC 5.3.1.9). Catalysed by transaldolase / glucose-6-phosphate isomerase: RPD_3474.
- N-Acetyl-D-glucosamine => N-Acetyl-alpha-D-glucosamine 1-phosphate. N-Acetyl-D-glucosamine + ATP <=> N-Acetyl-alpha-D-glucosamine 1-phosphate + ADP (R08968, EC 2.7.1.162, 2.7.1.-). Catalysed by N-acetylmuramate 1-kinase: RPD_0206.

[Modules complete in this genome]
- ADP-LDmanHep biosynthesis, sedoheptulose-7P => ADP-LDmanHep (M00064)
- dTDP-L-Rha biosynthesis, Glc-1P => dTDP-L-Rha (M00793)
- UDP-GlcNAc biosynthesis, prokaryotes, Fru-6P => UDP-GlcNAc (M00909)
- UDP-MurNAc biosynthesis, Fru-6P => UDP-MurNAc (M00995)
- UDP-GlcA/GalA biosynthesis, UDP-Glc => UDP-GlcA => UDP-GalA (M00999)
- GDP-Man biosynthesis, Fru-6P => GDP-Man (M01000)
- GDP-D-Rha biosynthesis, GDP-Man => GDP-D-Rha (M01018)
